One subsystem of iCHO2291_ec (LewisLabUCSD/iCHO3K), a genome-scale metabolic model of an organism or community that the file does not name: 59 reactions and 22 genes.

1. beta-N-acetylglucosaminylglycopeptide beta-1,4-galactosyltransferase, Golgi, EC 2.4.1.38
   2 UDP-D-galactose(2-) + Core 4 → 2 proton + 2 UDP + keratan sulfate II biosynthesis, precursor 1  (Golgi)
   Genes: (100689347) or (100689430) or (100689346) or (100689434)

2. beta-galactoside alpha-2,3-sialyltransferase, EC 2.4.99.4
   CMP-N-acetyl-beta-neuraminate(2-) + keratan sulfate II biosynthesis, precursor 1 → proton + keratan sulfate II boisynthesis, precursor 2 + CMP  (Golgi)
   Genes: (100689440) or (100754088) or (100767717)

3. N-acetyllactosaminide beta-1,3-N-acetylglucosaminyltransferase, Golgi apparatus, EC 2.4.1.149
   UDP-N-acetyl-alpha-D-glucosamine(2-) + keratan sulfate II boisynthesis, precursor 2 → proton + UDP + keratan sulfate II biosynthesis, precursor 3  (Golgi)
   Genes: (100766691) or (100769077) or (100762253) or (100760456) or (100751193) or (100773213) or (103161689) or (103160327) or (103159649)

4. beta-N-acetylglucosaminylglycopeptide beta-1,4-galactosyltransferase, Golgi, EC 2.4.1.38
   UDP-D-galactose(2-) + keratan sulfate II biosynthesis, precursor 3 → proton + UDP + keratan sulfate II biosynthesis, precursor 4  (Golgi)
   Genes: (100689347) or (100689430) or (100689346) or (100689434)

5. N-acetyllactosaminide beta-1,3-N-acetylglucosaminyltransferase, Golgi apparatus, EC 2.4.1.149
   UDP-N-acetyl-alpha-D-glucosamine(2-) + keratan sulfate II biosynthesis, precursor 4 → proton + UDP + keratan sulfate II biosynthesis, precursor 5  (Golgi)
   Genes: (100766691) or (100769077) or (100762253) or (100760456) or (100751193) or (100773213) or (103161689) or (103160327) or (103159649)

6. galactose/N-acetylglucosamine 6-O-sulfotransferase, Golgi apparatus, EC 2.8.2.-
   keratan sulfate II biosynthesis, precursor 5 + 3'-Phosphoadenosine 5'-phosphosulfate; (2R,3S,4R,5R)-5-(6-amino-9H-purin-9-yl)-4-hydroxy-2-({[(sulfonatooxy)phosphinato]oxy}methyl)oxolan-3-yl phosphate → proton + keratan sulfate II biosynthesis, precursor 6 + adenosine 3',5'-bismonophosphate(4-)  (Golgi)
   Genes: (100767419) or (100759418) or (100770004) or (100770004)

7. beta-N-acetylglucosaminylglycopeptide beta-1,4-galactosyltransferase, Golgi, EC 2.4.1.38
   UDP-D-galactose(2-) + keratan sulfate II biosynthesis, precursor 6 → proton + UDP + keratan sulfate II biosynthesis, precursor 7  (Golgi)
   Genes: (100689347) or (100689430) or (100689346) or (100689434)

8. N-acetyllactosaminide beta-1,3-N-acetylglucosaminyltransferase, Golgi apparatus, EC 2.4.1.149
   UDP-N-acetyl-alpha-D-glucosamine(2-) + keratan sulfate II biosynthesis, precursor 7 → proton + UDP + keratan sulfate II biosynthesis, precursor 8  (Golgi)
   Genes: (100766691) or (100769077) or (100762253) or (100760456) or (100751193) or (100773213) or (103161689) or (103160327) or (103159649)

9. galactose/N-acetylglucosamine 6-O-sulfotransferase, Golgi apparatus, EC 2.8.2.-
   keratan sulfate II biosynthesis, precursor 8 + 3'-Phosphoadenosine 5'-phosphosulfate; (2R,3S,4R,5R)-5-(6-amino-9H-purin-9-yl)-4-hydroxy-2-({[(sulfonatooxy)phosphinato]oxy}methyl)oxolan-3-yl phosphate → proton + keratan sulfate II biosynthesis, precursor 9 + adenosine 3',5'-bismonophosphate(4-)  (Golgi)
   Genes: (100767419) or (100759418) or (100770004) or (100770004)

10. beta-N-acetylglucosaminylglycopeptide beta-1,4-galactosyltransferase, Golgi, EC 2.4.1.38
   UDP-D-galactose(2-) + keratan sulfate II biosynthesis, precursor 9 → proton + UDP + keratan sulfate II biosynthesis, precursor 10  (Golgi)
   Genes: (100689347) or (100689430) or (100689346) or (100689434)

11. galactose/N-acetylglucosamine 6-O-sulfotransferase, Golgi apparatus, EC 2.8.2.-
   keratan sulfate II biosynthesis, precursor 10 + 3'-Phosphoadenosine 5'-phosphosulfate; (2R,3S,4R,5R)-5-(6-amino-9H-purin-9-yl)-4-hydroxy-2-({[(sulfonatooxy)phosphinato]oxy}methyl)oxolan-3-yl phosphate → proton + adenosine 3',5'-bismonophosphate(4-) + keratan sulfate II (core 4-linked)  (Golgi)
   Genes: (100774066) or (100758880)

12. beta-galactoside alpha-2,3-sialyltransferase (core 2), EC 2.4.99.4
   Core 2 + CMP-N-acetyl-beta-neuraminate(2-) → proton + CMP + keratan sulfate II biosynthesis, precursor 1  (Golgi)
   Genes: (100689440) or (100754088) or (100767717)

13. beta-N-acetylglucosaminylglycopeptide beta-1,4-galactosyltransferase, Golgi, EC 2.4.1.38
   UDP-D-galactose(2-) + keratan sulfate II biosynthesis, precursor 1 → proton + UDP + keratan sulfate II biosynthesis, precursor 2  (Golgi)
   Genes: (100689347) or (100689430) or (100689346) or (100689434)

14. N-acetyllactosaminide beta-1,3-N-acetylglucosaminyltransferase, Golgi apparatus, EC 2.4.1.149
   UDP-N-acetyl-alpha-D-glucosamine(2-) + keratan sulfate II biosynthesis, precursor 2 → proton + UDP + keratan sulfate II biosynthesis, precursor 3  (Golgi)
   Genes: (100766691) or (100769077) or (100762253) or (100760456) or (100751193) or (100773213) or (103161689) or (103160327) or (103159649)

15. beta-N-acetylglucosaminylglycopeptide beta-1,4-galactosyltransferase, Golgi, EC 2.4.1.38
   UDP-D-galactose(2-) + keratan sulfate II biosynthesis, precursor 3 → proton + UDP + keratan sulfate II biosynthesis, precursor 4  (Golgi)
   Genes: (100689347) or (100689430) or (100689346) or (100689434)

16. N-acetyllactosaminide beta-1,3-N-acetylglucosaminyltransferase, Golgi apparatus, EC 2.4.1.149
   UDP-N-acetyl-alpha-D-glucosamine(2-) + keratan sulfate II biosynthesis, precursor 4 → proton + UDP + keratan sulfate II biosynthesis, precursor 5  (Golgi)
   Genes: (100766691) or (100769077) or (100762253) or (100760456) or (100751193) or (100773213) or (103161689) or (103160327) or (103159649)

17. galactose/N-acetylglucosamine 6-O-sulfotransferase, Golgi apparatus, EC 2.8.2.-
   keratan sulfate II biosynthesis, precursor 5 + 3'-Phosphoadenosine 5'-phosphosulfate; (2R,3S,4R,5R)-5-(6-amino-9H-purin-9-yl)-4-hydroxy-2-({[(sulfonatooxy)phosphinato]oxy}methyl)oxolan-3-yl phosphate → proton + keratan sulfate II biosynthesis, precursor 6 + adenosine 3',5'-bismonophosphate(4-)  (Golgi)
   Genes: (100767419) or (100759418) or (100770004) or (100770004)

18. beta-N-acetylglucosaminylglycopeptide beta-1,4-galactosyltransferase, Golgi, EC 2.4.1.38
   UDP-D-galactose(2-) + keratan sulfate II biosynthesis, precursor 6 → proton + UDP + keratan sulfate II biosynthesis, precursor 7  (Golgi)
   Genes: (100689347) or (100689430) or (100689346) or (100689434)

19. N-acetyllactosaminide beta-1,3-N-acetylglucosaminyltransferase, Golgi apparatus, EC 2.4.1.149
   UDP-N-acetyl-alpha-D-glucosamine(2-) + keratan sulfate II biosynthesis, precursor 7 → proton + UDP + keratan sulfate II biosynthesis, precursor 8  (Golgi)
   Genes: (100766691) or (100769077) or (100762253) or (100760456) or (100751193) or (100773213) or (103161689) or (103160327) or (103159649)

20. galactose/N-acetylglucosamine 6-O-sulfotransferase, Golgi apparatus, EC 2.8.2.-
   keratan sulfate II biosynthesis, precursor 8 + 3'-Phosphoadenosine 5'-phosphosulfate; (2R,3S,4R,5R)-5-(6-amino-9H-purin-9-yl)-4-hydroxy-2-({[(sulfonatooxy)phosphinato]oxy}methyl)oxolan-3-yl phosphate → proton + keratan sulfate II biosynthesis, precursor 9 + adenosine 3',5'-bismonophosphate(4-)  (Golgi)
   Genes: (100767419) or (100759418) or (100770004) or (100770004)

21. beta-N-acetylglucosaminylglycopeptide beta-1,4-galactosyltransferase, Golgi, EC 2.4.1.38
   UDP-D-galactose(2-) + keratan sulfate II biosynthesis, precursor 9 → proton + UDP + keratan sulfate II biosynthesis, precursor 10  (Golgi)
   Genes: (100689347) or (100689430) or (100689346) or (100689434)

22. galactose/N-acetylglucosamine 6-O-sulfotransferase, Golgi apparatus, EC 2.8.2.-
   keratan sulfate II biosynthesis, precursor 10 + 3'-Phosphoadenosine 5'-phosphosulfate; (2R,3S,4R,5R)-5-(6-amino-9H-purin-9-yl)-4-hydroxy-2-({[(sulfonatooxy)phosphinato]oxy}methyl)oxolan-3-yl phosphate → proton + adenosine 3',5'-bismonophosphate(4-) + keratan sulfate II (core 2-linked)  (Golgi)
   Genes: (100774066) or (100758880)

23. beta-galactoside alpha-2,3-sialyltransferase (complex N-glycan), EC 2.4.99.6
   CMP-N-acetyl-beta-neuraminate(2-) + {[galactosyl-(1,4)-N-Acetyl-glucosaminyl-(1,2)-mannosyl-(1,3)-],[N-acetyl-glucosaminyl-(1,2)-mannosyl-(1,6)-]mannosyl-(1,4)-N-acetyl-glucosaminyl-(1,4)-[fucosyl-(1,6)]-N-acetyl-glucosaminyl}asparagine → proton + keratan sulfate I biosynthesis, precursor 1 + CMP  (Golgi)
   Genes: 100689187

24. N-acetyllactosaminide beta-1,3-N-acetylglucosaminyltransferase, Golgi apparatus, EC 2.4.1.149
   UDP-N-acetyl-alpha-D-glucosamine(2-) + keratan sulfate I biosynthesis, precursor 1 → proton + UDP + keratan sulfate I biosynthesis, precursor 2  (Golgi)
   Genes: (100766691) or (100769077) or (100762253) or (100760456) or (100751193) or (100773213) or (103161689) or (103160327) or (103159649)

25. beta-N-acetylglucosaminylglycopeptide beta-1,4-galactosyltransferase, Golgi, EC 2.4.1.38
   UDP-D-galactose(2-) + keratan sulfate I biosynthesis, precursor 2 → proton + UDP + keratan sulfate I biosynthesis, precursor 3  (Golgi)
   Genes: (100689347) or (100689430) or (100689346) or (100689434)

26. N-acetyllactosaminide beta-1,3-N-acetylglucosaminyltransferase, Golgi apparatus, EC 2.4.1.149
   UDP-N-acetyl-alpha-D-glucosamine(2-) + keratan sulfate I biosynthesis, precursor 3 → proton + UDP + keratan sulfate I biosynthesis, precursor 4  (Golgi)
   Genes: (100766691) or (100769077) or (100762253) or (100760456) or (100751193) or (100773213) or (103161689) or (103160327) or (103159649)

27. galactose/N-acetylglucosamine 6-O-sulfotransferase, Golgi apparatus, EC 2.8.2.-
   keratan sulfate I biosynthesis, precursor 4 + 3'-Phosphoadenosine 5'-phosphosulfate; (2R,3S,4R,5R)-5-(6-amino-9H-purin-9-yl)-4-hydroxy-2-({[(sulfonatooxy)phosphinato]oxy}methyl)oxolan-3-yl phosphate → proton + keratan sulfate I biosynthesis, precursor 5 + adenosine 3',5'-bismonophosphate(4-)  (Golgi)
   Genes: (100767419) or (100759418) or (100770004) or (100770004)

28. beta-N-acetylglucosaminylglycopeptide beta-1,4-galactosyltransferase, Golgi, EC 2.4.1.38
   UDP-D-galactose(2-) + keratan sulfate I biosynthesis, precursor 5 → proton + UDP + keratan sulfate I biosynthesis, precursor 6  (Golgi)
   Genes: (100689347) or (100689430) or (100689346) or (100689434)

29. N-acetyllactosaminide beta-1,3-N-acetylglucosaminyltransferase, Golgi apparatus, EC 2.4.1.149
   UDP-N-acetyl-alpha-D-glucosamine(2-) + keratan sulfate I biosynthesis, precursor 6 → proton + UDP + keratan sulfate I biosynthesis, precursor 7  (Golgi)
   Genes: (100766691) or (100769077) or (100762253) or (100760456) or (100751193) or (100773213) or (103161689) or (103160327) or (103159649)

30. galactose/N-acetylglucosamine 6-O-sulfotransferase, Golgi apparatus, EC 2.8.2.-
   keratan sulfate I biosynthesis, precursor 7 + 3'-Phosphoadenosine 5'-phosphosulfate; (2R,3S,4R,5R)-5-(6-amino-9H-purin-9-yl)-4-hydroxy-2-({[(sulfonatooxy)phosphinato]oxy}methyl)oxolan-3-yl phosphate → proton + keratan sulfate I biosynthesis, precursor 8 + adenosine 3',5'-bismonophosphate(4-)  (Golgi)
   Genes: (100767419) or (100759418) or (100770004) or (100770004)

31. beta-N-acetylglucosaminylglycopeptide beta-1,4-galactosyltransferase, Golgi, EC 2.4.1.38
   UDP-D-galactose(2-) + keratan sulfate I biosynthesis, precursor 8 → proton + UDP + keratan sulfate I biosynthesis, precursor 9  (Golgi)
   Genes: (100689347) or (100689430) or (100689346) or (100689434)

32. N-acetyllactosaminide beta-1,3-N-acetylglucosaminyltransferase, Golgi apparatus, EC 2.4.1.149
   UDP-N-acetyl-alpha-D-glucosamine(2-) + keratan sulfate I biosynthesis, precursor 9 → proton + UDP + keratan sulfate I biosynthesis, precursor 10  (Golgi)
   Genes: (100766691) or (100769077) or (100762253) or (100760456) or (100751193) or (100773213) or (103161689) or (103160327) or (103159649)

33. galactose/N-acetylglucosamine 6-O-sulfotransferase, Golgi apparatus, EC 2.8.2.-
   keratan sulfate I biosynthesis, precursor 10 + 3'-Phosphoadenosine 5'-phosphosulfate; (2R,3S,4R,5R)-5-(6-amino-9H-purin-9-yl)-4-hydroxy-2-({[(sulfonatooxy)phosphinato]oxy}methyl)oxolan-3-yl phosphate → proton + keratan sulfate I biosynthesis, precursor 11 + adenosine 3',5'-bismonophosphate(4-)  (Golgi)
   Genes: (100767419) or (100759418) or (100770004) or (100770004)

34. beta-N-acetylglucosaminylglycopeptide beta-1,4-galactosyltransferase, Golgi, EC 2.4.1.38
   UDP-D-galactose(2-) + keratan sulfate I biosynthesis, precursor 11 → proton + UDP + keratan sulfate I biosynthesis, precursor 12  (Golgi)
   Genes: (100689347) or (100689430) or (100689346) or (100689434)

35. N-acetyllactosaminide beta-1,3-N-acetylglucosaminyltransferase, Golgi apparatus, EC 2.4.1.149
   UDP-N-acetyl-alpha-D-glucosamine(2-) + keratan sulfate I biosynthesis, precursor 12 → proton + UDP + keratan sulfate I biosynthesis, precursor 13  (Golgi)
   Genes: (100766691) or (100769077) or (100762253) or (100760456) or (100751193) or (100773213) or (103161689) or (103160327) or (103159649)

36. galactose/N-acetylglucosamine 6-O-sulfotransferase, Golgi apparatus, EC 2.8.2.-
   keratan sulfate I biosynthesis, precursor 13 + 3'-Phosphoadenosine 5'-phosphosulfate; (2R,3S,4R,5R)-5-(6-amino-9H-purin-9-yl)-4-hydroxy-2-({[(sulfonatooxy)phosphinato]oxy}methyl)oxolan-3-yl phosphate → proton + keratan sulfate I biosynthesis, precursor 14 + adenosine 3',5'-bismonophosphate(4-)  (Golgi)
   Genes: (100767419) or (100759418) or (100770004) or (100770004)

37. beta-N-acetylglucosaminylglycopeptide beta-1,4-galactosyltransferase, Golgi, EC 2.4.1.38
   UDP-D-galactose(2-) + keratan sulfate I biosynthesis, precursor 14 → proton + UDP + keratan sulfate I biosynthesis, precursor 15  (Golgi)
   Genes: (100689347) or (100689430) or (100689346) or (100689434)

38. N-acetyllactosaminide beta-1,3-N-acetylglucosaminyltransferase, Golgi apparatus, EC 2.4.1.149
   UDP-N-acetyl-alpha-D-glucosamine(2-) + keratan sulfate I biosynthesis, precursor 15 → proton + UDP + keratan sulfate I biosynthesis, precursor 16  (Golgi)
   Genes: (100766691) or (100769077) or (100762253) or (100760456) or (100751193) or (100773213) or (103161689) or (103160327) or (103159649)

39. galactose/N-acetylglucosamine 6-O-sulfotransferase, Golgi apparatus, EC 2.8.2.-
   keratan sulfate I biosynthesis, precursor 16 + 3'-Phosphoadenosine 5'-phosphosulfate; (2R,3S,4R,5R)-5-(6-amino-9H-purin-9-yl)-4-hydroxy-2-({[(sulfonatooxy)phosphinato]oxy}methyl)oxolan-3-yl phosphate → proton + keratan sulfate I biosynthesis, precursor 17 + adenosine 3',5'-bismonophosphate(4-)  (Golgi)
   Genes: (100767419) or (100759418) or (100770004) or (100770004)

40. beta-N-acetylglucosaminylglycopeptide beta-1,4-galactosyltransferase, Golgi, EC 2.4.1.38
   UDP-D-galactose(2-) + keratan sulfate I biosynthesis, precursor 17 → proton + UDP + keratan sulfate I biosynthesis, precursor 18  (Golgi)
   Genes: (100689347) or (100689430) or (100689346) or (100689434)

41. N-acetyllactosaminide beta-1,3-N-acetylglucosaminyltransferase, Golgi apparatus, EC 2.4.1.149
   UDP-N-acetyl-alpha-D-glucosamine(2-) + keratan sulfate I biosynthesis, precursor 18 → proton + UDP + keratan sulfate I biosynthesis, precursor 19  (Golgi)
   Genes: (100766691) or (100769077) or (100762253) or (100760456) or (100751193) or (100773213) or (103161689) or (103160327) or (103159649)

42. galactose/N-acetylglucosamine 6-O-sulfotransferase, Golgi apparatus, EC 2.8.2.-
   keratan sulfate I biosynthesis, precursor 19 + 3'-Phosphoadenosine 5'-phosphosulfate; (2R,3S,4R,5R)-5-(6-amino-9H-purin-9-yl)-4-hydroxy-2-({[(sulfonatooxy)phosphinato]oxy}methyl)oxolan-3-yl phosphate → proton + keratan sulfate I biosynthesis, precursor 20 + adenosine 3',5'-bismonophosphate(4-)  (Golgi)
   Genes: (100767419) or (100759418) or (100770004) or (100770004)

43. beta-N-acetylglucosaminylglycopeptide beta-1,4-galactosyltransferase, Golgi, EC 2.4.1.38
   UDP-D-galactose(2-) + keratan sulfate I biosynthesis, precursor 20 → proton + UDP + keratan sulfate I biosynthesis, precursor 21  (Golgi)
   Genes: (100689347) or (100689430) or (100689346) or (100689434)

44. N-acetyllactosaminide beta-1,3-N-acetylglucosaminyltransferase, Golgi apparatus, EC 2.4.1.149
   UDP-N-acetyl-alpha-D-glucosamine(2-) + keratan sulfate I biosynthesis, precursor 21 → proton + UDP + keratan sulfate I biosynthesis, precursor 22  (Golgi)
   Genes: (100766691) or (100769077) or (100762253) or (100760456) or (100751193) or (100773213) or (103161689) or (103160327) or (103159649)

45. galactose/N-acetylglucosamine 6-O-sulfotransferase, Golgi apparatus, EC 2.8.2.-
   keratan sulfate I biosynthesis, precursor 22 + 3'-Phosphoadenosine 5'-phosphosulfate; (2R,3S,4R,5R)-5-(6-amino-9H-purin-9-yl)-4-hydroxy-2-({[(sulfonatooxy)phosphinato]oxy}methyl)oxolan-3-yl phosphate → proton + keratan sulfate I biosynthesis, precursor 23 + adenosine 3',5'-bismonophosphate(4-)  (Golgi)
   Genes: (100767419) or (100759418) or (100770004) or (100770004)

46. beta-N-acetylglucosaminylglycopeptide beta-1,4-galactosyltransferase, Golgi, EC 2.4.1.38
   UDP-D-galactose(2-) + keratan sulfate I biosynthesis, precursor 23 → proton + UDP + keratan sulfate I biosynthesis, precursor 24  (Golgi)
   Genes: (100689347) or (100689430) or (100689346) or (100689434)

47. N-acetyllactosaminide beta-1,3-N-acetylglucosaminyltransferase, Golgi apparatus, EC 2.4.1.149
   UDP-N-acetyl-alpha-D-glucosamine(2-) + keratan sulfate I biosynthesis, precursor 24 → proton + UDP + keratan sulfate I biosynthesis, precursor 25  (Golgi)
   Genes: (100766691) or (100769077) or (100762253) or (100760456) or (100751193) or (100773213) or (103161689) or (103160327) or (103159649)

48. galactose/N-acetylglucosamine 6-O-sulfotransferase, Golgi apparatus, EC 2.8.2.-
   keratan sulfate I biosynthesis, precursor 25 + 3'-Phosphoadenosine 5'-phosphosulfate; (2R,3S,4R,5R)-5-(6-amino-9H-purin-9-yl)-4-hydroxy-2-({[(sulfonatooxy)phosphinato]oxy}methyl)oxolan-3-yl phosphate → proton + keratan sulfate I biosynthesis, precursor 26 + adenosine 3',5'-bismonophosphate(4-)  (Golgi)
   Genes: (100767419) or (100759418) or (100770004) or (100770004)

49. beta-N-acetylglucosaminylglycopeptide beta-1,4-galactosyltransferase, Golgi, EC 2.4.1.38
   UDP-D-galactose(2-) + keratan sulfate I biosynthesis, precursor 26 → proton + UDP + keratan sulfate I biosynthesis, precursor 27  (Golgi)
   Genes: (100689347) or (100689430) or (100689346) or (100689434)

50. N-acetyllactosaminide beta-1,3-N-acetylglucosaminyltransferase, Golgi apparatus, EC 2.4.1.149
   UDP-N-acetyl-alpha-D-glucosamine(2-) + keratan sulfate I biosynthesis, precursor 27 → proton + UDP + keratan sulfate I biosynthesis, precursor 28  (Golgi)
   Genes: (100766691) or (100769077) or (100762253) or (100760456) or (100751193) or (100773213) or (103161689) or (103160327) or (103159649)

51. galactose/N-acetylglucosamine 6-O-sulfotransferase, Golgi apparatus, EC 2.8.2.-
   keratan sulfate I biosynthesis, precursor 28 + 3'-Phosphoadenosine 5'-phosphosulfate; (2R,3S,4R,5R)-5-(6-amino-9H-purin-9-yl)-4-hydroxy-2-({[(sulfonatooxy)phosphinato]oxy}methyl)oxolan-3-yl phosphate → proton + keratan sulfate I biosynthesis, precursor 29 + adenosine 3',5'-bismonophosphate(4-)  (Golgi)
   Genes: (100767419) or (100759418) or (100770004) or (100770004)

52. beta-N-acetylglucosaminylglycopeptide beta-1,4-galactosyltransferase, Golgi, EC 2.4.1.38
   UDP-D-galactose(2-) + keratan sulfate I biosynthesis, precursor 29 → proton + UDP + keratan sulfate I biosynthesis, precursor 30  (Golgi)
   Genes: (100689347) or (100689430) or (100689346) or (100689434)

53. N-acetyllactosaminide beta-1,3-N-acetylglucosaminyltransferase, Golgi apparatus, EC 2.4.1.149
   UDP-N-acetyl-alpha-D-glucosamine(2-) + keratan sulfate I biosynthesis, precursor 30 → proton + UDP + keratan sulfate I biosynthesis, precursor 31  (Golgi)
   Genes: (100766691) or (100769077) or (100762253) or (100760456) or (100751193) or (100773213) or (103161689) or (103160327) or (103159649)

54. galactose/N-acetylglucosamine 6-O-sulfotransferase, Golgi apparatus, EC 2.8.2.-
   keratan sulfate I biosynthesis, precursor 31 + 3'-Phosphoadenosine 5'-phosphosulfate; (2R,3S,4R,5R)-5-(6-amino-9H-purin-9-yl)-4-hydroxy-2-({[(sulfonatooxy)phosphinato]oxy}methyl)oxolan-3-yl phosphate → proton + keratan sulfate I biosynthesis, precursor 32 + adenosine 3',5'-bismonophosphate(4-)  (Golgi)
   Genes: (100767419) or (100759418) or (100770004) or (100770004)

55. beta-N-acetylglucosaminylglycopeptide beta-1,4-galactosyltransferase, Golgi, EC 2.4.1.38
   UDP-D-galactose(2-) + keratan sulfate I biosynthesis, precursor 32 → proton + UDP + keratan sulfate I biosynthesis, precursor 33  (Golgi)
   Genes: (100689347) or (100689430) or (100689346) or (100689434)

56. N-acetyllactosaminide beta-1,3-N-acetylglucosaminyltransferase, Golgi apparatus, EC 2.4.1.149
   UDP-N-acetyl-alpha-D-glucosamine(2-) + keratan sulfate I biosynthesis, precursor 33 → proton + UDP + keratan sulfate I biosynthesis, precursor 34  (Golgi)
   Genes: (100766691) or (100769077) or (100762253) or (100760456) or (100751193) or (100773213) or (103161689) or (103160327) or (103159649)

57. galactose/N-acetylglucosamine 6-O-sulfotransferase, Golgi apparatus, EC 2.8.2.-
   keratan sulfate I biosynthesis, precursor 34 + 3'-Phosphoadenosine 5'-phosphosulfate; (2R,3S,4R,5R)-5-(6-amino-9H-purin-9-yl)-4-hydroxy-2-({[(sulfonatooxy)phosphinato]oxy}methyl)oxolan-3-yl phosphate → proton + keratan sulfate I biosynthesis, precursor 35 + adenosine 3',5'-bismonophosphate(4-)  (Golgi)
   Genes: (100767419) or (100759418) or (100770004) or (100770004)

58. beta-N-acetylglucosaminylglycopeptide beta-1,4-galactosyltransferase, Golgi, EC 2.4.1.38
   UDP-D-galactose(2-) + keratan sulfate I biosynthesis, precursor 35 → proton + UDP + keratan sulfate I biosynthesis, precursor 36  (Golgi)
   Genes: (100689347) or (100689430) or (100689346) or (100689434)

59. galactose/N-acetylglucosamine 6-O-sulfotransferase, Golgi apparatus, EC 2.8.2.-
   keratan sulfate I biosynthesis, precursor 36 + 3'-Phosphoadenosine 5'-phosphosulfate; (2R,3S,4R,5R)-5-(6-amino-9H-purin-9-yl)-4-hydroxy-2-({[(sulfonatooxy)phosphinato]oxy}methyl)oxolan-3-yl phosphate → proton + adenosine 3',5'-bismonophosphate(4-) + keratan sulfate I  (Golgi)
   Genes: (100774066) or (100758880)

Subsystem: KERATAN SULFATE SYNTHESIS